# Ribosome - Sulfurospirillum sp. hDNRA2
KEGG pathway sulh03010
Organism: Sulfurospirillum sp. hDNRA2 (Prokaryotes > Bacteria > Campylobacterota > Sulfurospirillum)
The steps and any description are KEGG's general ones. This genome's genes are matched to them by orthology.
Only part of this genome's gene assignments is listed here.
Class: Genetic Information Processing > Translation

## Genes
  rplK (NL930_11325): large subunit ribosomal protein L11 [K02867]
  rplN (NL930_02305): large subunit ribosomal protein L14 [K02874]
  rplP (NL930_02290): large subunit ribosomal protein L16 [K02878]
  rplT (NL930_12825): large subunit ribosomal protein L20 [K02887]
  rplX (NL930_02310): large subunit ribosomal protein L24 [K02895]
  rpmB (NL930_04195): large subunit ribosomal protein L28 [K02902]
  rpmG (NL930_11345): large subunit ribosomal protein L33 [K02913]
  rpmH (NL930_05335): 50S ribosomal protein L34 [K02914]
  rpmJ (NL930_02365): large subunit ribosomal protein L36 [K02919]
  rpsL (NL930_11295): small subunit ribosomal protein S12 [K02950]
  rpsS (NL930_02275): small subunit ribosomal protein S19 [K02965]
  rpsU (NL930_12800): small subunit ribosomal protein S21 [K02970]
  rpsD (NL930_02380): small subunit ribosomal protein S4 [K02986]
  rpsE (NL930_02340): small subunit ribosomal protein S5 [K02988]
  rpsG (NL930_11290): small subunit ribosomal protein S7 [K02992]
